Path2Models BMID000000140550: Fatty acid elongation
Organism: Sphingomonas wittichii (strain RW1 / DSM 6014 / JCM 10273)
25 reactions and 75 genes.
The model assigns no subsystems; reactions are grouped by the KEGG pathway of their KEGG reaction, so a group may be only a fragment of its pathway. Arrows are two-way because the pipeline did not curate directions.

1. butanoyl-CoA:acetyl-CoA C-butanoyltransferase, EC 2.3.1.155, 2.3.1.16, 2.3.1.9
   CoA + 3-oxohexanoyl-CoA <-> acetyl-CoA(4-) + butanoyl-CoA  (intracellular)
   Genes: Swit_0345 or Swit_0632 or Swit_0752 or Swit_1006 or Swit_1771 or Swit_1855 or Swit_2893 or Swit_3602 or Swit_3630 or Swit_3636 or Swit_5309 or Swit_2000 or Swit_3795

2. Hexanoyl-CoA:acetyl-CoA C-acyltransferase, EC 2.3.1.155, 2.3.1.16, 2.3.1.9
   CoA + 3-oxooctanoyl-CoA <-> acetyl-CoA(4-) + hexanoyl-CoA  (intracellular)
   Genes: Swit_2000 or Swit_3795

3. Octanoyl-CoA:acetyl-CoA C-acyltransferase, EC 2.3.1.155, 2.3.1.16, 2.3.1.9
   CoA + 3-oxodecanoyl-CoA <-> acetyl-CoA(4-) + octanoyl-CoA(4-)  (intracellular)
   Genes: Swit_2000 or Swit_3795

4. Decanoyl-CoA:acetyl-CoA C-acyltransferase, EC 2.3.1.155, 2.3.1.16, 2.3.1.9
   CoA + 3-oxolauroyl-CoA <-> acetyl-CoA(4-) + decanoyl-CoA  (intracellular)
   Genes: Swit_2000 or Swit_3795

5. Lauroyl-CoA:acetyl-CoA C-acyltransferase, EC 2.3.1.155, 2.3.1.16, 2.3.1.9
   CoA + 3-oxotetradecanoyl-CoA <-> acetyl-CoA(4-) + lauroyl-CoA(4-)  (intracellular)
   Genes: Swit_2000 or Swit_3795

6. myristoyl-CoA:acetylCoA C-myristoyltransferase, EC 2.3.1.155, 2.3.1.16, 2.3.1.9
   CoA + 3-oxopalmitoyl-CoA(4-) <-> acetyl-CoA(4-) + myristoyl-CoA(4-)  (intracellular)
   Genes: Swit_2000 or Swit_3795

7. trans-Tetradec-2-enoyl-CoA reductase, EC 1.3.1.38, 1.3.1.8
   H(+) + NADPH + trans-tetradec-2-enoyl-CoA <-> myristoyl-CoA(4-) + NADP(+)  (intracellular)
   Genes: Swit_0824 or Swit_1479

8. hexadecanoyl-CoA:NADP+ trans-2-oxidoreductase, EC 1.3.1.38, 1.3.1.8
   H(+) + (E)-hexadec-2-enoyl-CoA + NADPH <-> NADP(+) + palmitoyl-CoA  (intracellular)
   Genes: Swit_0824 or Swit_1479

9. trans-Dodec-2-enoyl-CoA reductase, EC 1.3.1.38, 1.3.1.8
   H(+) + NADPH + trans-dodec-2-enoyl-CoA(4-) <-> lauroyl-CoA(4-) + NADP(+)  (intracellular)
   Genes: Swit_0824 or Swit_1479

10. trans-Dec-2-enoyl-CoA reductase, EC 1.3.1.38, 1.3.1.8
   H(+) + trans-dec-2-enoyl-CoA + NADPH <-> decanoyl-CoA + NADP(+)  (intracellular)
   Genes: Swit_0824 or Swit_1479

11. trans-Oct-2-enoyl-CoA reductase, EC 1.3.1.38, 1.3.1.8
   H(+) + NADPH + trans-oct-2-enoyl-CoA <-> octanoyl-CoA(4-) + NADP(+)  (intracellular)
   Genes: Swit_0824 or Swit_1479

12. trans-Hex-2-enoyl-CoA reductase, EC 1.3.1.38, 1.3.1.8
   H(+) + NADPH + trans-hex-2-enoyl-CoA <-> NADP(+) + hexanoyl-CoA  (intracellular)
   Genes: Swit_0824 or Swit_1479

13. Palmitoyl-CoA hydrolase, EC 3.1.2.2, 3.1.2.22
   H2O + palmitoyl-CoA <-> H(+) + palmitate + CoA  (intracellular)
   Genes: Swit_1366 or Swit_0296 or Swit_1035 or Swit_2248 or Swit_3805 or Swit_0282 or Swit_2949 or Swit_3792 or MetaCyc_GHZK_301_MONOMER or MetaCyc_GHZK_1050_MONOMER or MetaCyc_GHZK_2271_MONOMER

14. (S)-hydroxyhexanoyl-CoA:NAD+ oxidoreductase, EC 1.1.1.211, 1.1.1.35
   H(+) + NADH(2-) + 3-oxohexanoyl-CoA <-> (S)-3-hydroxyhexanoyl-CoA + NAD(+)  (intracellular)
   Genes: Swit_0322 or Swit_0828 or Swit_3796

15. (S)-Hydroxyhexanoyl-CoA hydro-lyase, EC 4.2.1.-, 4.2.1.17, 4.2.1.74
   H2O + trans-hex-2-enoyl-CoA <-> (S)-3-hydroxyhexanoyl-CoA  (intracellular)
   Genes: Swit_0290 or Swit_0341 or Swit_0385 or Swit_0648 or Swit_0649 or Swit_1014 or Swit_2032 or Swit_2067 or Swit_3627

16. (S)-hydroxyoctanoyl-CoA:NAD+ oxidoreductase, EC 1.1.1.211, 1.1.1.35
   H(+) + NADH(2-) + 3-oxooctanoyl-CoA <-> (S)-3-hydroxyoctanoyl-CoA + NAD(+)  (intracellular)
   Genes: Swit_0322 or Swit_0828 or Swit_3796

17. (S)-Hydroxyoctanoyl-CoA hydro-lyase, EC 4.2.1.17, 4.2.1.74
   H2O + trans-oct-2-enoyl-CoA <-> (S)-3-hydroxyoctanoyl-CoA  (intracellular)
   Genes: Swit_0290 or Swit_0341 or Swit_0385 or Swit_0648 or Swit_0649 or Swit_1014 or Swit_2032 or Swit_2067 or Swit_3627

18. (S)-hydroxydecanoyl-CoA:NAD+ oxidoreductase, EC 1.1.1.211, 1.1.1.35
   H(+) + NADH(2-) + 3-oxodecanoyl-CoA <-> (S)-3-hydroxydecanoyl-CoA + NAD(+)  (intracellular)
   Genes: Swit_0322 or Swit_0828 or Swit_3796

19. (S)-Hydroxydecanoyl-CoA hydro-lyase, EC 4.2.1.17, 4.2.1.74
   H2O + trans-dec-2-enoyl-CoA <-> (S)-3-hydroxydecanoyl-CoA  (intracellular)
   Genes: Swit_0290 or Swit_0341 or Swit_0385 or Swit_0648 or Swit_0649 or Swit_1014 or Swit_2032 or Swit_2067 or Swit_3627 or MetaCyc_GHZK_373_MONOMER or MetaCyc_GHZK_390_MONOMER or MetaCyc_GHZK_661_MONOMER or MetaCyc_GHZK_761_MONOMER or MetaCyc_GHZK_771_MONOMER or MetaCyc_GHZK_1025_MONOMER or MetaCyc_GHZK_1029_MONOMER or MetaCyc_GHZK_1033_MONOMER or MetaCyc_GHZK_1732_MONOMER or MetaCyc_GHZK_1794_MONOMER or MetaCyc_GHZK_1852_MONOMER or MetaCyc_GHZK_1861_MONOMER or MetaCyc_GHZK_2012_MONOMER or MetaCyc_GHZK_2020_MONOMER or MetaCyc_GHZK_2302_MONOMER or MetaCyc_GHZK_3645_MONOMER or MetaCyc_GHZK_3672_MONOMER or MetaCyc_GHZK_295_MONOMER or MetaCyc_GHZK_304_MONOMER or MetaCyc_GHZK_346_MONOMER or MetaCyc_GHZK_349_MONOMER or MetaCyc_GHZK_660_MONOMER or MetaCyc_GHZK_838_MONOMER or MetaCyc_GHZK_1026_MONOMER or MetaCyc_GHZK_1027_MONOMER or MetaCyc_GHZK_1633_MONOMER or MetaCyc_GHZK_1767_MONOMER or MetaCyc_GHZK_1824_MONOMER or MetaCyc_GHZK_1867_MONOMER or MetaCyc_GHZK_1927_MONOMER or MetaCyc_GHZK_1989_MONOMER or MetaCyc_GHZK_1998_MONOMER or MetaCyc_GHZK_2042_MONOMER or MetaCyc_GHZK_2053_MONOMER or MetaCyc_GHZK_2089_MONOMER or MetaCyc_GHZK_2090_MONOMER or MetaCyc_GHZK_3307_MONOMER

20. (S)-3-hydroxydodecanoyl-CoA:NAD+ oxidoreductase, EC 1.1.1.211, 1.1.1.35
   H(+) + NADH(2-) + 3-oxolauroyl-CoA <-> (S)-3-hydroxylauroyl-CoA + NAD(+)  (intracellular)
   Genes: Swit_0322 or Swit_0828 or Swit_3796

21. (S)-3-Hydroxydodecanoyl-CoA hydro-lyase, EC 4.2.1.17, 4.2.1.74
   H2O + trans-dodec-2-enoyl-CoA(4-) <-> (S)-3-hydroxylauroyl-CoA  (intracellular)
   Genes: Swit_0290 or Swit_0341 or Swit_0385 or Swit_0648 or Swit_0649 or Swit_1014 or Swit_2032 or Swit_2067 or Swit_3627

22. (S)-3-Hydroxytetradecanoyl-CoA:NAD+ oxidoreductase, EC 1.1.1.211, 1.1.1.35
   H(+) + NADH(2-) + 3-oxotetradecanoyl-CoA <-> (S)-3-hydroxytetradecanoyl-CoA + NAD(+)  (intracellular)
   Genes: Swit_0322 or Swit_0828 or Swit_3796

23. (S)-3-Hydroxytetradecanoyl-CoA hydro-lyase, EC 4.2.1.17, 4.2.1.74
   H2O + trans-tetradec-2-enoyl-CoA <-> (S)-3-hydroxytetradecanoyl-CoA  (intracellular)
   Genes: Swit_0290 or Swit_0341 or Swit_0385 or Swit_0648 or Swit_0649 or Swit_1014 or Swit_2032 or Swit_2067 or Swit_3627

24. (S)-3-Hydroxyhexadecanoyl-CoA:NAD+ oxidoreductase, EC 1.1.1.211, 1.1.1.35
   H(+) + NADH(2-) + 3-oxopalmitoyl-CoA(4-) <-> NAD(+) + (S)-3-hydroxypalmitoyl-CoA  (intracellular)
   Genes: Swit_0322 or Swit_0828 or Swit_3796

25. (S)-3-Hydroxyhexadecanoyl-CoA hydro-lyase, EC 4.2.1.17, 4.2.1.74
   H2O + (E)-hexadec-2-enoyl-CoA <-> (S)-3-hydroxypalmitoyl-CoA  (intracellular)
   Genes: Swit_0290 or Swit_0341 or Swit_0385 or Swit_0648 or Swit_0649 or Swit_1014 or Swit_2032 or Swit_2067 or Swit_3627

Genes: Swit_0345, Swit_0632, Swit_0752, Swit_1006, Swit_1771, Swit_1855, Swit_2893, Swit_3602, Swit_3630, Swit_3636, Swit_5309, Swit_2000, Swit_3795, Swit_0322, Swit_0828, Swit_3796, Swit_0290, Swit_0341, Swit_0385, Swit_0648, Swit_0649, Swit_1014, Swit_2032, Swit_2067, Swit_3627, MetaCyc_GHZK_373_MONOMER, MetaCyc_GHZK_390_MONOMER, MetaCyc_GHZK_661_MONOMER, MetaCyc_GHZK_761_MONOMER, MetaCyc_GHZK_771_MONOMER, MetaCyc_GHZK_1025_MONOMER, MetaCyc_GHZK_1029_MONOMER, MetaCyc_GHZK_1033_MONOMER, MetaCyc_GHZK_1732_MONOMER, MetaCyc_GHZK_1794_MONOMER, MetaCyc_GHZK_1852_MONOMER, MetaCyc_GHZK_1861_MONOMER, MetaCyc_GHZK_2012_MONOMER, MetaCyc_GHZK_2020_MONOMER, MetaCyc_GHZK_2302_MONOMER, MetaCyc_GHZK_3645_MONOMER, MetaCyc_GHZK_3672_MONOMER, MetaCyc_GHZK_295_MONOMER, MetaCyc_GHZK_304_MONOMER, MetaCyc_GHZK_346_MONOMER, MetaCyc_GHZK_349_MONOMER, MetaCyc_GHZK_660_MONOMER, MetaCyc_GHZK_838_MONOMER, MetaCyc_GHZK_1026_MONOMER, MetaCyc_GHZK_1027_MONOMER, MetaCyc_GHZK_1633_MONOMER, MetaCyc_GHZK_1767_MONOMER, MetaCyc_GHZK_1824_MONOMER, MetaCyc_GHZK_1867_MONOMER, MetaCyc_GHZK_1927_MONOMER, MetaCyc_GHZK_1989_MONOMER, MetaCyc_GHZK_1998_MONOMER, MetaCyc_GHZK_2042_MONOMER, MetaCyc_GHZK_2053_MONOMER, MetaCyc_GHZK_2089_MONOMER, MetaCyc_GHZK_2090_MONOMER, MetaCyc_GHZK_3307_MONOMER, Swit_1366, Swit_0296, Swit_1035, Swit_2248, Swit_3805, Swit_0282, Swit_2949, Swit_3792, MetaCyc_GHZK_301_MONOMER, MetaCyc_GHZK_1050_MONOMER, MetaCyc_GHZK_2271_MONOMER, Swit_0824, Swit_1479